Biotin metabolism in Fragaria vesca
Subsystem of Fragaria_vesca_SEED_model (dengxiao01/model_contorl), a genome-scale metabolic model of Fragaria vesca. It holds 3 reactions and 1 gene.
The model file names no subsystems; reactions are grouped by the subsystem or pathway that their identifiers have in BiGG, VMH, KEGG or MetaCyc, so a group may be only a fragment of its pathway.

1. 6 Carboxyhexanoyl CoA L alanine C carboxyhexanoyltransferase decarboxylating (rxn02297_c0), EC 2.3.1.47
   L-Alanine + H+ + Pimeloyl-CoA -> CoA + CO2 + 8-Amino-7-oxononanoate  (cytosol_0)
   Genes: mrna03969.1-v1.0-hybrid

2. S-Adenosyl-L-methionine:8-amino-7-oxononanoate aminotransferase (rxn02312_m0), EC 2.6.1.62
   S-Adenosyl-L-methionine + 8-Amino-7-oxononanoate <-> 7-8-Diaminononanoate + S-Adenosyl-4-methylthio-2-oxobutanoate  (mitochondria_0)
   Genes: unknown gene

3. 7,8-Diaminononanoate:carbon-dioxide cyclo-ligase (rxn02277_m0), EC 6.3.3.3
   ATP + CO2 + 7-8-Diaminononanoate -> ADP + Phosphate + 3 H+ + Dethiobiotin  (mitochondria_0)
   Genes: unknown gene